One subsystem of Gut microbiome atlas model msp_1193, a genome-scale metabolic model of Dialister pneumosintes (metagenomic species pangenome msp_1193): 3 reactions.
The model file names no subsystems; reactions are grouped by the subsystem or pathway that their identifiers have in BiGG, VMH, KEGG or MetaCyc, so a group may be only a fragment of its pathway.

reaction | equation | compartment | EC | gene rule | PMID
rxn03552 | H2O + 3-Chloroallyl aldehyde => 3 H+ + trans-3-Chloroacrylic acid | cytosol | 1.2.1.3 | - | -
Chloroacetaldehyde:NAD+ oxidoreductase | H2O + NAD + 2-Chloroethanal => NADH + 2 H+ + Chloroacetic acid | cytosol | 1.2.1.3 | - | -
rxn06890 | H2O + cis-3-Chloroallyl aldehyde => 3 H+ + cis-3-Chloroacrylic acid | cytosol | 1.2.1.3 | - | -

Subsystem: Chloroalkane and chloroalkene degradation